Insect hormone biosynthesis in Pseudomonas stutzeri (strain A1501)
Subsystem of Path2Models BMID000000141999, a genome-scale metabolic model of Pseudomonas stutzeri (strain A1501). It holds 1 reaction.
The model assigns no subsystems; reactions are grouped by the KEGG pathway of their KEGG reaction, so a group may be only a fragment of its pathway. Arrows are two-way because the pipeline did not curate directions.

1. 2-trans,6-trans-farnesol:NADP+ 1-oxidoreductase, EC 1.1.1.216
   H(+) + (2E,6E)-farnesal + NADPH <-> (2E,6E)-farnesol + NADP(+)  (intracellular)
   KEGG R03264